iCre1355_auto (FarukEfe/McMasterU-iGEM-2025-Modelling): TCA cycle;CO2 fixation
Organism: Chlamydomonas reinhardtii
5 reactions and 6 genes.

reaction | equation | compartment | EC | gene rule | PMID
Aconitate hydratase, mitochondrial | Citrate <-> Isocitrate | mitochondria | 4.2.1.3 | Cre01.g042750.t1.2 | -
fumarate hydratase | Fumarate + H2O <-> L-Malate | mitochondria | 4.2.1.2 | Cre01.g020223.t1.1 or Cre06.g254400.t1.1 | -
isocitrate dehydrogenase (NADP) | Isocitrate + Nicotinamide adenine dinucleotide phosphate <-> 2-Oxoglutarate + CO2 + Nicotinamide adenine dinucleotide phosphate - reduced | cytosol | - | Cre04.g214500.t1.1 | -
Isocitrate dehydrogenase (NADP+), reversible | Isocitrate + Nicotinamide adenine dinucleotide phosphate <-> 2-Oxoglutarate + CO2 + Nicotinamide adenine dinucleotide phosphate - reduced | chloroplast | 1.1.1.42 | - | -
succinyl-CoA ligase (ADP-forming) | ATP + Coenzyme A + Succinate + H+ <-> ADP + Phosphate + Succinyl-CoA | mitochondria | 6.2.1.5 | Cre17.g703700.t1.1 and Cre03.g193850.t1.2 | -

Genes: Cre01.g042750.t1.2, Cre01.g020223.t1.1, Cre06.g254400.t1.1, Cre04.g214500.t1.1, Cre17.g703700.t1.1, Cre03.g193850.t1.2